Cardiolipin Biosynthesis CL(i-15:0/a-17:0/23:0/a-25:0) (SMP0422385, PW435720)

Organism: Mus musculus
Category: Metabolite Pathway / Metabolic
Propagated by homology from PW374852

Description:
Cardiolipin (CL) is an important component of the inner mitochondrial membrane where it constitutes about 20% of the total lipid composition. It is essential for the optimal function of numerous enzymes that are involved in mitochondrial energy metabolism (Wikipedia). Cardiolipin biosynthesis occurs mainly in the mitochondria, but there also exists an alternative synthesis route for CDP-diacylglycerol that takes place in the endoplasmic reticulum. This second route may supplement this pathway. All membrane-localized enzymes are coloured dark green in the image. First, dihydroxyacetone phosphate (or glycerone phosphate) from glycolysis is used by the cytosolic enzyme glycerol-3-phosphate dehydrogenase [NAD(+)] to synthesize sn-glycerol 3-phosphate. Second, the mitochondrial outer membrane enzyme glycerol-3-phosphate acyltransferase esterifies an acyl-group to the sn-1 position of sn-glycerol 3-phosphate to form 1-acyl-sn-glycerol 3-phosphate (lysophosphatidic acid or LPA). Third, the enzyme 1-acyl-sn-glycerol-3-phosphate acyltransferase converts LPA into phosphatidic acid (PA or 1,2-diacyl-sn-glycerol 3-phosphate) by esterifying an acyl-group to the sn-2 position of the glycerol backbone. PA is then transferred to the inner mitochondrial membrane to continue cardiolipin synthesis. Fourth, magnesium-dependent phosphatidate cytidylyltransferase catalyzes the conversion of PA into CDP-diacylglycerol. Fifth, CDP-diacylglycerol--glycerol-3-phosphate 3-phosphatidyltransferase synthesizes phosphatidylglycerophosphate (PGP). Sixth, phosphatidylglycerophosphatase and protein-tyrosine phosphatase dephosphorylates PGP to form phosphatidylglycerol (PG). Last, cardiolipin synthase catalyzes the synthesis of cardiolipin by transferring a phosphatidyl group from a second CDP-diacylglycerol to PG. It requires a divalent metal cation cofactor.

Reactions among these elements:
1. Dihydroxyacetone phosphate + NADH => Glycerol 3-phosphate + NAD; enzyme: Glycerol-3-phosphate dehydrogenase [NAD(+)], cytoplasmic (Gpd1)
2. Isopentadecanoyl-CoA + Glycerol 3-phosphate => Coenzyme A + LysoPA(i-15:0/0:0); enzyme: Glycerol-3-phosphate acyltransferase

Proteins:
Glycerol-3-phosphate dehydrogenase [NAD(+)], cytoplasmic (Gpd1, P13707); Glycerol-3-phosphate dehydrogenase [NAD(+)], cytoplasmic (Gpd1, Q5DTS5); 1-Acyl-sn-glycerol-3-phosphate acyltransferase epsilon (Agpat5, Q9D1E8); 1-acyl-sn-glycerol-3-phosphate acyltransferase epsilon (Agpat5, Q8CGN6); Phosphatidate cytidylyltransferase 2 (Cds2, Q99L43); Phosphatidate cytidylyltransferase 2 (Cds2, Q6NSU1); CDP-diacylglycerol--glycerol-3-phosphate 3-phosphatidyltransferase, mitochondrial (Pgs1, Q8BHF7); CDP-diacylglycerol--glycerol-3-phosphate 3-phosphatidyltransferase, mitochondrial (Pgs1, Q8R4R7); Phosphatidylglycerophosphatase and protein-tyrosine phosphatase 1 (Ptpmt1, Q66GT5); Phosphatidylglycerophosphatase and protein-tyrosine phosphatase 1 (Ptpmt1, Q9D622); Glycerol-3-phosphate acyltransferase; Cardiolipin synthase

Genes in the diagram:
Gpam, Crls1

Metabolites:
Anteisoheptadecanoyl-CoA; CDP-DG(i-15:0/a-17:0); Coenzyme A; Cytidine monophosphate; Cytidine triphosphate; Dihydroxyacetone phosphate; Glycerol 3-phosphate; Hydrogen Ion; Isopentadecanoyl-CoA; LysoPA(i-15:0/0:0); NAD; NADH; PG(16:0/16:0); Phosphate; Pyrophosphate; Water

References:
PMID 3027100, PMID 3755721, PMID 3015943, PMID 1721057, PMID 16682971, PMID 16141072